One subsystem of bin72.mdl (vicru93/Community-scale-metabolic-modelling-in-AD), a genome-scale metabolic model of an organism or community that the file does not name: 6 reactions and 6 genes.
The model file names no subsystems; reactions are grouped by the subsystem or pathway that their identifiers have in BiGG, VMH, KEGG or MetaCyc, so a group may be only a fragment of its pathway.

1. 3-Isopropylmalate hydro-lyase, EC 4.2.1.33
   3-Isopropylmalate <=> H2O + 2-Isopropylmaleate  (cytosol)
   Genes: bin72.fa_assembly.RAST.CDS.2572 and bin72.fa_assembly.RAST.CDS.2572_mRNA and bin72.fa_assembly.RAST.CDS.2064 and bin72.fa_assembly.RAST.CDS.2064_mRNA

2. 2-Isopropylmalate hydro-lyase, EC 4.2.1.33
   2-Isopropylmalate <=> H2O + 2-Isopropylmaleate  (cytosol)
   Genes: bin72.fa_assembly.RAST.CDS.2572 and bin72.fa_assembly.RAST.CDS.2572_mRNA and bin72.fa_assembly.RAST.CDS.2064 and bin72.fa_assembly.RAST.CDS.2064_mRNA

3. 3-Isopropylmalate:NAD+ oxidoreductase, EC 1.1.1.85
   NAD + 3-Isopropylmalate <=> NADH + H+ + 2-isopropyl-3-oxosuccinate  (cytosol)
   Genes: bin72.fa_assembly.RAST.CDS.938_mRNA and bin72.fa_assembly.RAST.CDS.938

4. 2-Oxo-4-methyl-3-carboxypentanoate decarboxylation
   H+ + 2-isopropyl-3-oxosuccinate => CO2 + 4MOP  (cytosol)

5. (2R,3S)-3-methylmalate:NAD+ oxidoreductase, EC 1.1.1.85
   NADH + CO2 + 2-Oxobutyrate <=> NAD + D-erythro-3-Methylmalate  (cytosol)
   Genes: bin72.fa_assembly.RAST.CDS.938_mRNA and bin72.fa_assembly.RAST.CDS.938

6. acetyl-CoA:3-methyl-2-oxobutanoate C-acetyltransferase (thioester-hydrolysing, carboxymethyl-forming), EC 4.1.3.12, 2.3.3.13
   H2O + Acetyl-CoA + 3-Methyl-2-oxobutanoate => CoA + H+ + 2-Isopropylmalate  (cytosol)

Genes: bin72.fa_assembly.RAST.CDS.2572, bin72.fa_assembly.RAST.CDS.2572_mRNA, bin72.fa_assembly.RAST.CDS.2064, bin72.fa_assembly.RAST.CDS.2064_mRNA, bin72.fa_assembly.RAST.CDS.938_mRNA, bin72.fa_assembly.RAST.CDS.938

Subsystem: Valine, leucine and isoleucine biosynthesis